iSG601_1 (TrinhLab/ctherm-gem): Citrate cycle (TCA cycle)
Organism: Acetivibrio thermocellus DSM 1313
7 reactions and 9 genes.

1. Isocitrate:NADP+ oxidoreductase (decarboxylating), EC 1.1.1.42
   NADP+_C21H28N7O17P3 + Isocitrate_C6H8O7 => NADPH_C21H30N7O17P3 + CO2_CO2 + H+_p+1 + 2-Oxoglutarate_C5H6O5  (cytosol)
   Genes: Clo1313_1944

2. Pyruvate:carbon-dioxide ligase (ADP-forming), EC 6.4.1.1
   ATP + CO2_CO2 + Pyruvate_C3H4O3 => ADP_C10H15N5O10P2 + Orthophosphate_H3O4P + H+_p+1 + Oxaloacetate_C4H4O5  (cytosol)
   Genes: Clo1313_1523 or Clo1313_1712

3. citrate synthase, EC 2.3.3.1, 2.3.3.3
   H2O + Acetyl-CoA_C23H38N7O17P3S + Oxaloacetate_C4H4O5 => CoA_C21H36N7O16P3S + Citrate_C6H8O7 + H+_p+1  (cytosol)
   Genes: Clo1313_0578

4. 2-oxoglutarate:ferredoxin oxidoreductase (decarboxylating), EC 1.2.7.3
   CoA_C21H36N7O16P3S + 2-Oxoglutarate_C5H6O5 + 2 Oxidized ferredoxin => CO2_CO2 + 2 H+_p+1 + Succinyl-CoA_C25H40N7O19P3S + 2 Reduced ferredoxin  (cytosol)
   Genes: Clo1313_1355 or Clo1313_1353 or Clo1313_1356

5. oxalosuccinate carboxy-lyase (2-oxoglutarate-forming), EC 1.1.1.42
   Oxalosuccinate_C6H6O7 + H+_p+1 => CO2_CO2 + 2-Oxoglutarate_C5H6O5  (cytosol)
   Genes: Clo1313_1944

6. (S)-malate hydro-lyase (fumarate-forming), EC 4.2.1.2
   (S)-Malate_C4H6O5 <=> H2O + Fumarate_C4H4O4  (cytosol)
   Genes: Clo1313_0640 or Clo1313_0641

7. Isocitrate:NADP+ oxidoreductase, EC 1.1.1.42
   NADP+_C21H28N7O17P3 + Isocitrate_C6H8O7 => NADPH_C21H30N7O17P3 + H+_p+1 + Oxalosuccinate_C6H6O7  (cytosol)
   Genes: Clo1313_1944

Genes: Clo1313_1944, Clo1313_1523, Clo1313_1712, Clo1313_0578, Clo1313_0640, Clo1313_0641, Clo1313_1355, Clo1313_1353, Clo1313_1356